purine nucleobases degradation II (anaerobic) in an organism or community that the file does not name
Subsystem of myb71 (jotech/gapseq), a genome-scale metabolic model of an organism or community that the file does not name. It holds 14 reactions and 12 genes.

reaction | equation | compartment | EC | gene rule | PMID
rxn00173_c0: acetyl-CoA:phosphate acetyltransferase | Phosphate + Acetyl-CoA ⇌ CoA + Acetylphosphate | cytosol | 2.3.1.8 | MYb71_2_1379 or MYb71_2_699 | -
rxn00225_c0: ATP:acetate phosphotransferase | ATP + Acetate ⇌ ADP + Acetylphosphate | cytosol | 2.7.2.1 | MYb71_2_648 | -
rxn00907_c0: 5,10-methylenetetrahydrofolate:NADP+ oxidoreductase | NADP + 5-10-Methylenetetrahydrofolate ⇌ NADPH + 5-10-Methenyltetrahydrofolate | cytosol | 1.5.1.5 | MYb71_2_831 | -
rxn01211_c0: 5,10-Methenyltetrahydrofolate 5-hydrolase(decyclizing) | H2O + 5-10-Methenyltetrahydrofolate ⇌ H+ + 10-Formyltetrahydrofolate | cytosol | 3.5.4.9 | MYb71_2_831 | -
rxn00691_c0: 10-Formyltetrahydrofolate amidohydrolase | H2O + 10-Formyltetrahydrofolate → H+ + Formate + Tetrahydrofolate | cytosol | 3.5.1.10 | MYb71_1_1948 | -
rxn00371_c0: Formate:NAD+ oxidoreductase | NAD + Formate → CO2 + NADH | cytosol | 1.17.1.9 | MYb71_2_1876 | -
rxn00692_c0: 5,10-Methylenetetrahydrofolate:glycine hydroxymethyltransferase | H2O + Glycine + 5-10-Methylenetetrahydrofolate ⇌ L-Serine + Tetrahydrofolate | cytosol | 2.1.2.1 | MYb71_1_855 or MYb71_3_148 or MYb71_3_83 | -
rxn00165_c0: L-serine ammonia-lyase | L-Serine → Pyruvate + NH3 | cytosol | 4.3.1.17 | MYb71_1_1702 or MYb71_2_1411 | -
rxn00426_c0: L-Serine hydro-lyase (deaminating) | L-Serine ⇌ H2O + Dehydroalanine | cytosol | 4.3.1.17 | MYb71_1_1702 or MYb71_2_1411 | -
rxn14245_c0: 2-Aminoacrylate aminohydrolase | H2O + Dehydroalanine → Pyruvate + NH3 | cytosol | 4.3.1.17 | MYb71_1_1702 or MYb71_2_1411 | -
rxn15964_c0: 5,10-methylenetetrahydromethanopterin:glycine hydroxymethyltransferase | L-Serine + H4MPT → H2O + Glycine + 5,10-Methylenetetrahydromethanopterin | cytosol | 2.1.2.1 | MYb71_1_855 or MYb71_3_148 or MYb71_3_83 | - Closed in the default model.
rxn00985_c0: ATP:propanoate phosphotransferase | ATP + Propionate ⇌ ADP + Propionyl phosphate | cytosol | 2.7.2.15, 2.7.2.1 | MYb71_2_648 | -
rxn01225_c0: Guanine aminohydrolase | H2O + H+ + Guanine → NH3 + XAN | cytosol | 3.5.4.3 | MYb71_1_391 | -
rxn44493_c0: 2-iminopropanoate deaminase | H2O + 2-iminiopropanoate → Pyruvate + NH3 | cytosol | 3.5.99.10 | - | -